ZS_bin_17_pep (JianfengLiu1/Biohydrogen_GEMs_iMeta): NAD Metabolism
Organism: an organism or community that the file does not name
5 reactions and 3 genes.
The model file names no subsystems; reactions are grouped by the subsystem or pathway that their identifiers have in BiGG, VMH, KEGG or MetaCyc, so a group may be only a fragment of its pathway.

1. Nicotinate-mononucleotide adenylyltransferase (NADS2), EC 6.3.5.1
   ATP + Deamino-NAD+ + L-Glutamine + H2O → AMP + L-Glutamate + H+ + Nicotinamide adenine dinucleotide + Diphosphate  (cytosol)
   Genes: ZS_bin_17_GM001130

2. Nicotinamide ribonucleotide phosphohydrolase (NMNHYD), EC 3.1.3.-, 3.1.3.5
   H2O + NMN → Phosphate + N Ribosylnicotinamide  (cytosol)
   Genes: ZS_bin_17_GM001110

3. Purine nucleoside phosphorylase (PNP), EC 2.4.2.1
   Phosphate + N Ribosylnicotinamide ⇌ H+ + Nicotinamide + Alpha-D-Ribose 1-phosphate  (cytosol)
   Genes: ZS_bin_17_GM000386

4. Nucleotide phosphatase (NP1), EC 2.4.2.1
   H+ + Nicotinate + Alpha-D-Ribose 1-phosphate → Nicotinate D-ribonucleoside + Phosphate  (cytosol)
   Genes: ZS_bin_17_GM000386

5. 5'-nucleotidase (NT5C), EC 3.1.3.-, 3.1.3.5
   H2O + Nicotinate D-ribonucleotide → Nicotinate D-ribonucleoside + Phosphate  (cytosol)
   Genes: ZS_bin_17_GM001110